AGORA2 Streptococcus pneumoniae 2080913: Folate metabolism
Organism: Streptococcus pneumoniae 2080913
23 reactions and 17 genes.

- chorismate + L-glutamine -> 4-amino-4-deoxychorismate + L-glutamate in the cytosol. 4-amino-4-deoxychorismate synthase (EC 2.6.1.85), encoded by 914145.3.1686_21.peg or 914145.3.644_22.peg. MetaNetX MNXR30623.
- 4-amino-4-deoxychorismate -> 4-Aminobenzoate + proton + Pyruvate in the cytosol. 4-aminobenzoate synthase (EC 4.1.3.38), encoded by 914145.3.644_22.peg. MetaNetX MNXR467.
- 2-Amino-4-hydroxy-6-hydroxymethyl-7,8-dihydropteridine + 4-Aminobenzoate -> Dihydropteroate + Water in the cytosol. dihydropteroate synthase (EC 2.5.1.15), encoded by AMCSP17_RS04585. MetaNetX MNXR1587.
- ATP + Dihydropteroate + L-glutamate -> ADP + 7,8-Dihydrofolate + proton + hydrogenphosphate in the cytosol. dihydrofolate synthase (EC 6.3.2.12), encoded by 914145.3.186_11_19.peg or 914145.3.277_11_19.peg. MetaNetX MNXR32670.
- 7,8-Dihydrofolate + Nicotinamide adenine dinucleotide phosphate <-> Folate + Nicotinamide adenine dinucleotide phosphate - reduced in the cytosol. dihydrofolate reductase (EC 1.5.1.3), encoded by AMCSP17_RS10240. MetaNetX MNXR2269.
- 7,8-Dihydrofolate + proton + Nicotinamide adenine dinucleotide phosphate - reduced <-> Nicotinamide adenine dinucleotide phosphate + 5,6,7,8-Tetrahydrofolate in the cytosol. Dihydrofolate Reductase (EC 1.5.1.3), encoded by 914145.3.1464_12.peg. Rhea 15012; KEGG R00939; MetaNetX MNXR97401.
- ATP + L-glutamate + 5,6,7,8-Tetrahydrofolate -> ADP + proton + hydrogenphosphate + Tetrahydrofolyl-[Glu](2) in the cytosol. TetrahydrofolateL-glutamate gamma-ligase (ADP-forming) (EC 6.3.2.17), encoded by 914145.3.186_11_19.peg or 914145.3.277_11_19.peg. MetaNetX MNXR82872.
- ATP + Formate + 5,6,7,8-Tetrahydrofolate -> 10-Formyltetrahydrofolate + ADP + hydrogenphosphate in the cytosol. Formate-Tetrahydrofolate Ligase (EC 6.3.2.17), encoded by AMCSP17_RS08865. MetaNetX MNXR2319.
- 10-Formyltetrahydrofolate + ATP + 4 L-glutamate -> 10-formyltetrahydrofolate-[Glu](5) + ADP + 3 Water + proton + hydrogenphosphate in the cytosol. Folylpolyglutamate Synthetase (10Fthf) (EC 6.3.2.17), encoded by (AMCSP17_RS04140 or AMCSP17_RS04590) and (AMCSP17_RS04140 or AMCSP17_RS04590). MetaNetX MNXR81305.
- Water + 5,10-Methenyltetrahydrofolate <-> 10-Formyltetrahydrofolate + proton in the cytosol. Methenyltetrahydrofolate Cyclohydrolase (EC 3.5.4.9), encoded by AMCSP17_RS08865 or (AMCSP17_RS07020 and AMCSP17_RS07020). Rhea 23703; KEGG R01655; MetaNetX MNXR101748.
- 2-Amino-4-hydroxy-6-hydroxymethyl-7,8-dihydropteridine diphosphate + 4-Aminobenzoate -> Dihydropteroate + Diphosphate in the cytosol. dihydropteroate synthase (EC 2.5.1.15), encoded by 914145.3.276.peg. MetaNetX MNXR69004.
- meso-2,6-Diaminoheptanedioate + Water + Nicotinamide adenine dinucleotide phosphate <-> proton + L-2-Amino-6-oxopimelate + Nicotinamide adenine dinucleotide phosphate - reduced + Ammonium in the cytosol. Meso-diaminopimelate D-dehydrogenase (EC 1.4.1.16), encoded by 914145.3.1855.peg. MetaNetX MNXR93769.
- 7,8-dihydroneopterin 3-triphosphate(4-) + Water -> Dihydroneopterin monophosphate + proton + Diphosphate in the cytosol. Dihydroneopterin triphosphate pyrophosphatase (EC 3.6.1.-), no gene assigned. MetaNetX MNXR1717.
- Dihydroneopterin monophosphate + Water -> Dihydroneopterin + hydrogenphosphate in the cytosol. Dihydroneopterin monophosphate dephosphorylase (EC 3.6.1.-), no gene assigned. MetaNetX MNXR1716.
- Dihydroneopterin -> 2-Amino-4-hydroxy-6-hydroxymethyl-7,8-dihydropteridine + glycolaldehyde in the cytosol. dihydroneopterin aldolase (EC 4.1.2.25), encoded by 914145.3.279_7.peg. MetaNetX MNXR1567.
- 2-Amino-4-hydroxy-6-hydroxymethyl-7,8-dihydropteridine + ATP -> 2-Amino-4-hydroxy-6-hydroxymethyl-7,8-dihydropteridine diphosphate + AMP + proton in the cytosol. 2-amino-4-hydroxy-6-hydroxymethyldihydropteridine diphosphokinase (EC 2.7.6.3), encoded by 914145.3.279_7.peg. MetaNetX MNXR55638.
- 5-formyltetrahydrofolate(2-) + ATP -> ADP + 5,10-Methenyltetrahydrofolate + hydrogenphosphate in the cytosol. 5-Formethyltetrahydrofolate Cyclo-Ligase (EC 6.3.3.2), encoded by AMCSP17_RS12890. Rhea 10491; KEGG R02301; MetaNetX MNXR99668.
- 5,10-Methylenetetrahydrofolate + Nicotinamide adenine dinucleotide phosphate <-> 5,10-Methenyltetrahydrofolate + Nicotinamide adenine dinucleotide phosphate - reduced in the cytosol. Methylenetetrahydrofolate Dehydrogenase (NADP) (EC 1.5.1.5), encoded by AMCSP17_RS07020 and AMCSP17_RS07020. Rhea 22815; KEGG R01220; MetaNetX MNXR101749.
- 5-Methyltetrahydrofolate + Nicotinamide adenine dinucleotide phosphate <-> 2 proton + 5,10-Methylenetetrahydrofolate + Nicotinamide adenine dinucleotide phosphate - reduced in the cytosol. methylenetetrahydrofolate reductase NADPH2 (EC 1.5.1.20), encoded by AMCSP17_RS05990. MetaNetX MNXR3645.
- GTP + Water -> Formamidopyrimidine nucleoside triphosphate in the cytosol. GTP 7, 8-8, 9-Dihydrolase (EC 3.5.4.16), encoded by AMCSP17_RS04595. MetaNetX MNXR2834.
- Formamidopyrimidine nucleoside triphosphate + Water -> 2,5-Diaminopyrimidine nucleoside triphosphate + Formate + proton in the cytosol. Formamidopyrimidine Nucleoside Triphosphate 7, 8-8, 9-Dihydrolase (EC 3.5.4.16), encoded by AMCSP17_RS04595. MetaNetX MNXR85297.
- 2,5-Diaminopyrimidine nucleoside triphosphate -> 2,5-Diamino-6-(5-triphosphoryl-3,4-trihydroxy-2-oxopentyl)- amino-4-oxopyrimidine in the cytosol. GTP 7, 8-8, 9-Dihydrolase (EC 3.5.4.16), encoded by AMCSP17_RS04595. MetaNetX MNXR74388.
- 7,8-dihydroneopterin 3-triphosphate(4-) + Water -> 2,5-Diamino-6-(5-triphosphoryl-3,4-trihydroxy-2-oxopentyl)- amino-4-oxopyrimidine in the cytosol. 2-Amino-4-Hydroxy-6- (Erythro-1, 2, 3-Trihydroxypropyl) Dihydropteridine Triphosphate 7, 8-8, 9-Dihydrolase (EC 3.5.4.16), encoded by AMCSP17_RS04595. MetaNetX MNXR74304.

Genes: 914145.3.644_22.peg, 914145.3.1686_21.peg, 914145.3.1855.peg, AMCSP17_RS10240, 914145.3.1464_12.peg, 914145.3.186_11_19.peg, 914145.3.277_11_19.peg, 914145.3.279_7.peg, AMCSP17_RS04585, 914145.3.276.peg, AMCSP17_RS04140, AMCSP17_RS04590, AMCSP17_RS12890, AMCSP17_RS08865, AMCSP17_RS05990, AMCSP17_RS07020, AMCSP17_RS04595